Fatty acid metabolism - Parasaccharibacter sp. TMW 2.1888
KEGG pathway parz01212
Organism: Parasaccharibacter sp. TMW 2.1888 (Prokaryotes > Bacteria > Alphaproteobacteria > Parasaccharibacter)
Genes are placed on KEGG's reference pathway by orthology. The organism may not use every step.
Class: Pathway map

Fatty acid biosynthesis, elongation (module M00083, complete in this genome):
Step 1: Acetyl-[acyl-carrier protein] + Malonyl-[acyl-carrier protein] => Acetoacetyl-[acp]. Acetyl-[acyl-carrier protein] + Malonyl-[acyl-carrier protein] <=> Acetoacetyl-[acp] + CO2 + Acyl-carrier protein (R04355, EC 2.3.1.179, 2.3.1.41). Catalysed by 3-oxoacyl-[acyl-carrier-protein] synthase I: DTQ13_05175; 3-oxoacyl-[acyl-carrier-protein] synthase II: fabF (DTQ13_00125).
Step 2: Acetoacetyl-[acp] => (3R)-3-Hydroxybutanoyl-[acyl-carrier protein]. (3R)-3-Hydroxybutanoyl-[acyl-carrier protein] + NADP+ <=> Acetoacetyl-[acp] + NADPH + H+ (R04533, EC 1.1.1.100). Catalysed by 3-oxoacyl-[acyl-carrier protein] reductase: fabG (DTQ13_00135), DTQ13_07855.
Step 3: (3R)-3-Hydroxybutanoyl-[acyl-carrier protein] => But-2-enoyl-[acyl-carrier protein]. (3R)-3-Hydroxybutanoyl-[acyl-carrier protein] <=> But-2-enoyl-[acyl-carrier protein] + H2O (R04428, EC 4.2.1.59). Catalysed by 3-hydroxyacyl-[acyl-carrier-protein] dehydratase: fabZ (DTQ13_07505).
Step 4: But-2-enoyl-[acyl-carrier protein] => Butyryl-[acp]. Butyryl-[acp] + NAD+ <=> But-2-enoyl-[acyl-carrier protein] + NADH + H+ (R04429, EC 1.3.1.9). Catalysed by enoyl-[acyl-carrier protein] reductase I: DTQ13_00340; enoyl-[acyl-carrier protein] reductase II: DTQ13_00580. Alternatively: Butyryl-[acp] + NADP+ <=> But-2-enoyl-[acyl-carrier protein] + NADPH + H+ (R04430, EC 1.3.1.10). Catalysed by enoyl-[acyl-carrier protein] reductase I: DTQ13_00340.
Step 5: Butyryl-[acp] + Malonyl-[acyl-carrier protein] => 3-Oxohexanoyl-[acp]. Butyryl-[acp] + Malonyl-[acyl-carrier protein] <=> 3-Oxohexanoyl-[acp] + CO2 + Acyl-carrier protein (R04952, EC 2.3.1.179, 2.3.1.41). Catalysed by 3-oxoacyl-[acyl-carrier-protein] synthase I: DTQ13_05175; 3-oxoacyl-[acyl-carrier-protein] synthase II: fabF.
Step 6: 3-Oxohexanoyl-[acp] => (3R)-3-Hydroxyhexanoyl-[acyl-carrier protein]. (3R)-3-Hydroxyhexanoyl-[acyl-carrier protein] + NADP+ <=> 3-Oxohexanoyl-[acp] + NADPH + H+ (R04953, EC 1.1.1.100). Catalysed by 3-oxoacyl-[acyl-carrier protein] reductase: fabG, DTQ13_07855.
Step 7: (3R)-3-Hydroxyhexanoyl-[acyl-carrier protein] => trans-Hex-2-enoyl-[acp]. (3R)-3-Hydroxyhexanoyl-[acyl-carrier protein] <=> trans-Hex-2-enoyl-[acp] + H2O (R04954, EC 4.2.1.59). Catalysed by 3-hydroxyacyl-[acyl-carrier-protein] dehydratase: fabZ.
Step 8: trans-Hex-2-enoyl-[acp] => Hexanoyl-[acp]. Hexanoyl-[acp] + NAD+ <=> trans-Hex-2-enoyl-[acp] + NADH + H+ (R04955, EC 1.3.1.9). Catalysed by enoyl-[acyl-carrier protein] reductase I: DTQ13_00340; enoyl-[acyl-carrier protein] reductase II: DTQ13_00580. Alternatively: Hexanoyl-[acp] + NADP+ <=> trans-Hex-2-enoyl-[acp] + NADPH + H+ (R04956, EC 1.3.1.10). Catalysed by enoyl-[acyl-carrier protein] reductase I: DTQ13_00340.
Step 9: Hexanoyl-[acp] + Malonyl-[acyl-carrier protein] => 3-Oxooctanoyl-[acp]. Hexanoyl-[acp] + Malonyl-[acyl-carrier protein] <=> 3-Oxooctanoyl-[acp] + CO2 + Acyl-carrier protein (R04957, EC 2.3.1.179, 2.3.1.41). Catalysed by 3-oxoacyl-[acyl-carrier-protein] synthase I: DTQ13_05175; 3-oxoacyl-[acyl-carrier-protein] synthase II: fabF.
Step 10: 3-Oxooctanoyl-[acp] => (3R)-3-Hydroxyoctanoyl-[acyl-carrier protein]. (3R)-3-Hydroxyoctanoyl-[acyl-carrier protein] + NADP+ <=> 3-Oxooctanoyl-[acp] + NADPH + H+ (R04536, EC 1.1.1.100). Catalysed by 3-oxoacyl-[acyl-carrier protein] reductase: fabG, DTQ13_07855.
Step 11: (3R)-3-Hydroxyoctanoyl-[acyl-carrier protein] => trans-Oct-2-enoyl-[acp]. (3R)-3-Hydroxyoctanoyl-[acyl-carrier protein] <=> trans-Oct-2-enoyl-[acp] + H2O (R04537, EC 4.2.1.59). Catalysed by 3-hydroxyacyl-[acyl-carrier-protein] dehydratase: fabZ.
Step 12: trans-Oct-2-enoyl-[acp] => Octanoyl-[acp]. Octanoyl-[acp] + NAD+ <=> trans-Oct-2-enoyl-[acp] + NADH + H+ (R04958, EC 1.3.1.9). Catalysed by enoyl-[acyl-carrier protein] reductase I: DTQ13_00340; enoyl-[acyl-carrier protein] reductase II: DTQ13_00580. Alternatively: Octanoyl-[acp] + NADP+ <=> trans-Oct-2-enoyl-[acp] + NADPH + H+ (R04959, EC 1.3.1.10). Catalysed by enoyl-[acyl-carrier protein] reductase I: DTQ13_00340.
Step 13: Octanoyl-[acp] + Malonyl-[acyl-carrier protein] => 3-Oxodecanoyl-[acp]. Octanoyl-[acp] + Malonyl-[acyl-carrier protein] <=> 3-Oxodecanoyl-[acp] + CO2 + Acyl-carrier protein (R04960, EC 2.3.1.179, 2.3.1.41). Catalysed by 3-oxoacyl-[acyl-carrier-protein] synthase I: DTQ13_05175; 3-oxoacyl-[acyl-carrier-protein] synthase II: fabF.
Step 14: 3-Oxodecanoyl-[acp] => (3R)-3-Hydroxydecanoyl-[acyl-carrier protein]. (3R)-3-Hydroxydecanoyl-[acyl-carrier protein] + NADP+ <=> 3-Oxodecanoyl-[acp] + NADPH (R04534, EC 1.1.1.100). Catalysed by 3-oxoacyl-[acyl-carrier protein] reductase: fabG, DTQ13_07855.
Step 15: (3R)-3-Hydroxydecanoyl-[acyl-carrier protein] => trans-Dec-2-enoyl-[acp]. (3R)-3-Hydroxydecanoyl-[acyl-carrier protein] <=> trans-Dec-2-enoyl-[acp] + H2O (R04535, EC 4.2.1.59). Catalysed by 3-hydroxyacyl-[acyl-carrier-protein] dehydratase: fabZ.
Step 16: trans-Dec-2-enoyl-[acp] => Decanoyl-[acp]. Decanoyl-[acp] + NAD+ <=> trans-Dec-2-enoyl-[acp] + NADH + H+ (R04961, EC 1.3.1.9). Catalysed by enoyl-[acyl-carrier protein] reductase I: DTQ13_00340; enoyl-[acyl-carrier protein] reductase II: DTQ13_00580. Alternatively: Decanoyl-[acp] + NADP+ <=> trans-Dec-2-enoyl-[acp] + NADPH + H+ (R04962, EC 1.3.1.10). Catalysed by enoyl-[acyl-carrier protein] reductase I: DTQ13_00340.
Step 17: Decanoyl-[acp] + Malonyl-[acyl-carrier protein] => 3-Oxododecanoyl-[acp]. Decanoyl-[acp] + Malonyl-[acyl-carrier protein] <=> 3-Oxododecanoyl-[acp] + CO2 + Acyl-carrier protein (R04963, EC 2.3.1.179, 2.3.1.41). Catalysed by 3-oxoacyl-[acyl-carrier-protein] synthase I: DTQ13_05175; 3-oxoacyl-[acyl-carrier-protein] synthase II: fabF.
Step 18: 3-Oxododecanoyl-[acp] => (3R)-3-Hydroxydodecanoyl-[acyl-carrier protein]. (3R)-3-Hydroxydodecanoyl-[acyl-carrier protein] + NADP+ <=> 3-Oxododecanoyl-[acp] + NADPH + H+ (R04964, EC 1.1.1.100). Catalysed by 3-oxoacyl-[acyl-carrier protein] reductase: fabG, DTQ13_07855.
Step 19: (3R)-3-Hydroxydodecanoyl-[acyl-carrier protein] => trans-Dodec-2-enoyl-[acp]. (3R)-3-Hydroxydodecanoyl-[acyl-carrier protein] <=> trans-Dodec-2-enoyl-[acp] + H2O (R04965, EC 4.2.1.59). Catalysed by 3-hydroxyacyl-[acyl-carrier-protein] dehydratase: fabZ.
Step 20: trans-Dodec-2-enoyl-[acp] => Dodecanoyl-[acyl-carrier protein]. Dodecanoyl-[acyl-carrier protein] + NAD+ <=> trans-Dodec-2-enoyl-[acp] + NADH + H+ (R04724, EC 1.3.1.9). Catalysed by enoyl-[acyl-carrier protein] reductase I: DTQ13_00340; enoyl-[acyl-carrier protein] reductase II: DTQ13_00580. Alternatively: Dodecanoyl-[acyl-carrier protein] + NADP+ <=> trans-Dodec-2-enoyl-[acp] + NADPH + H+ (R04725, EC 1.3.1.10). Catalysed by enoyl-[acyl-carrier protein] reductase I: DTQ13_00340.
Step 21: Dodecanoyl-[acyl-carrier protein] + Malonyl-[acyl-carrier protein] => 3-Oxotetradecanoyl-[acp]. Dodecanoyl-[acyl-carrier protein] + Malonyl-[acyl-carrier protein] <=> 3-Oxotetradecanoyl-[acp] + CO2 + Acyl-carrier protein (R04726, EC 2.3.1.179, 2.3.1.41). Catalysed by 3-oxoacyl-[acyl-carrier-protein] synthase I: DTQ13_05175; 3-oxoacyl-[acyl-carrier-protein] synthase II: fabF.
Step 22: 3-Oxotetradecanoyl-[acp] => (3R)-3-Hydroxytetradecanoyl-[acyl-carrier protein]. (3R)-3-Hydroxytetradecanoyl-[acyl-carrier protein] + NADP+ <=> 3-Oxotetradecanoyl-[acp] + NADPH + H+ (R04566, EC 1.1.1.100). Catalysed by 3-oxoacyl-[acyl-carrier protein] reductase: fabG, DTQ13_07855.
Step 23: (3R)-3-Hydroxytetradecanoyl-[acyl-carrier protein] => trans-Tetradec-2-enoyl-[acp]. (3R)-3-Hydroxytetradecanoyl-[acyl-carrier protein] <=> trans-Tetradec-2-enoyl-[acp] + H2O (R04568, EC 4.2.1.59). Catalysed by 3-hydroxyacyl-[acyl-carrier-protein] dehydratase: fabZ.
Step 24: trans-Tetradec-2-enoyl-[acp] => Tetradecanoyl-[acp]. Tetradecanoyl-[acp] + NAD+ <=> trans-Tetradec-2-enoyl-[acp] + NADH + H+ (R04966, EC 1.3.1.9). Catalysed by enoyl-[acyl-carrier protein] reductase I: DTQ13_00340; enoyl-[acyl-carrier protein] reductase II: DTQ13_00580. Alternatively: Tetradecanoyl-[acp] + NADP+ <=> trans-Tetradec-2-enoyl-[acp] + NADPH + H+ (R04967, EC 1.3.1.10). Catalysed by enoyl-[acyl-carrier protein] reductase I: DTQ13_00340.
Step 25: Tetradecanoyl-[acp] + Malonyl-[acyl-carrier protein] => 3-Oxohexadecanoyl-[acp]. Tetradecanoyl-[acp] + Malonyl-[acyl-carrier protein] <=> 3-Oxohexadecanoyl-[acp] + CO2 + Acyl-carrier protein (R04968, EC 2.3.1.179, 2.3.1.41). Catalysed by 3-oxoacyl-[acyl-carrier-protein] synthase I: DTQ13_05175; 3-oxoacyl-[acyl-carrier-protein] synthase II: fabF.
Step 26: 3-Oxohexadecanoyl-[acp] => (3R)-3-Hydroxypalmitoyl-[acyl-carrier protein]. (3R)-3-Hydroxypalmitoyl-[acyl-carrier protein] + NADP+ <=> 3-Oxohexadecanoyl-[acp] + NADPH + H+ (R04543, EC 1.1.1.100). Catalysed by 3-oxoacyl-[acyl-carrier protein] reductase: fabG, DTQ13_07855.
Step 27: (3R)-3-Hydroxypalmitoyl-[acyl-carrier protein] => trans-Hexadec-2-enoyl-[acp]. (3R)-3-Hydroxypalmitoyl-[acyl-carrier protein] <=> trans-Hexadec-2-enoyl-[acp] + H2O (R04544, EC 4.2.1.59). Catalysed by 3-hydroxyacyl-[acyl-carrier-protein] dehydratase: fabZ.
Step 28: trans-Hexadec-2-enoyl-[acp] => Hexadecanoyl-[acp]. Hexadecanoyl-[acp] + NAD+ <=> trans-Hexadec-2-enoyl-[acp] + NADH + H+ (R04969, EC 1.3.1.9). Catalysed by enoyl-[acyl-carrier protein] reductase I: DTQ13_00340; enoyl-[acyl-carrier protein] reductase II: DTQ13_00580. Alternatively: Hexadecanoyl-[acp] + NADP+ <=> trans-Hexadec-2-enoyl-[acp] + NADPH + H+ (R04970, EC 1.3.1.10). Catalysed by enoyl-[acyl-carrier protein] reductase I: DTQ13_00340.

Fatty acid biosynthesis, initiation (module M00082, complete in this genome):
Step 1: Acetyl-CoA => Malonyl-CoA. ATP + Acetyl-CoA + HCO3- <=> ADP + Orthophosphate + Malonyl-CoA (R00742, EC 6.4.1.2). Catalysed by acetyl-CoA carboxylase, biotin carboxylase subunit: accC (DTQ13_06375); acetyl-CoA carboxylase carboxyl transferase subunit alpha: DTQ13_07380; acetyl-CoA carboxylase carboxyl transferase subunit beta: DTQ13_05530; acetyl-CoA carboxylase biotin carboxyl carrier protein: DTQ13_06370.
Step 2: Malonyl-CoA => Malonyl-[acyl-carrier protein]. Malonyl-CoA + Acyl-carrier protein <=> CoA + Malonyl-[acyl-carrier protein] (R01626, EC 2.3.1.39). Catalysed by [acyl-carrier-protein] S-malonyltransferase: fabD (DTQ13_00140).
Step 3: From the substrate of step 1: Acetyl-CoA => Acetyl-[acyl-carrier protein]. Reaction R01624. No gene is listed for this step.
Step 4: Acetyl-[acyl-carrier protein] + Malonyl-[acyl-carrier protein] => Acetoacetyl-[acp]. Reaction R04355 (DTQ13_05175, fabF), as in step 1 of module M00083.
- Alternative to steps 3-4: Acetyl-CoA + Malonyl-[acyl-carrier protein] => Acetoacetyl-[acp]. Acetyl-CoA + Malonyl-[acyl-carrier protein] <=> Acetoacetyl-[acp] + CoA + CO2 (R10707, EC 2.3.1.180). Catalysed by 3-oxoacyl-[acyl-carrier-protein] synthase III: DTQ13_00845.

Further reactions:
- Hexadecanoyl-[acp] => 3-Oxostearoyl-[acp]. Hexadecanoyl-[acp] + Malonyl-[acyl-carrier protein] <=> 3-Oxostearoyl-[acp] + Acyl-carrier protein + CO2 (R07762, EC 2.3.1.179, 2.3.1.41). Catalysed by 3-oxoacyl-[acyl-carrier-protein] synthase I: DTQ13_05175; 3-oxoacyl-[acyl-carrier-protein] synthase II: fabF.
- 3-Oxostearoyl-[acp] => (3R)-3-Hydroxyoctadecanoyl-[acyl-carrier protein]. 3-Oxostearoyl-[acp] + NADPH + H+ <=> (3R)-3-Hydroxyoctadecanoyl-[acyl-carrier protein] + NADP+ (R07763, EC 1.1.1.100). Catalysed by 3-oxoacyl-[acyl-carrier protein] reductase: fabG, DTQ13_07855.
- (3R)-3-Hydroxyoctadecanoyl-[acyl-carrier protein] => (2E)-Octadecenoyl-[acp]. (3R)-3-Hydroxyoctadecanoyl-[acyl-carrier protein] <=> (2E)-Octadecenoyl-[acp] + H2O (R07764, EC 2.3.1.-, 4.2.1.-). Catalysed by 3-hydroxyacyl-[acyl-carrier-protein] dehydratase: fabZ.
- (2E)-Octadecenoyl-[acp] => Octadecanoyl-[acyl-carrier protein]. (2E)-Octadecenoyl-[acp] + NADH + H+ <=> Octadecanoyl-[acyl-carrier protein] + NAD+ (R07765, EC 1.3.1.9). Catalysed by enoyl-[acyl-carrier protein] reductase I: DTQ13_00340; enoyl-[acyl-carrier protein] reductase II: DTQ13_00580.

Modules complete in this genome:
- Fatty acid biosynthesis, initiation (M00082)
- Fatty acid biosynthesis, elongation (M00083)
